L-cysteine degradation II in an organism or community that the file does not name
Subsystem of bin_038 (David-Lee86/min-com-choc), a genome-scale metabolic model of an organism or community that the file does not name. It holds 3 reactions and 2 genes.

1. RXN-15129
   L-cysteine → 2-aminoprop-2-enoate + hydrogen sulfide  (cytosol)

2. RXN-15124
   2-aminoprop-2-enoate → 2-iminopropanoate  (cytosol)

3. RXN-15127
   2-iminopropanoate + H2O → pyruvate + ammonium  (cytosol)
   Genes: (bin_038_contig2_113648_114043_-) or (bin_038_contig16_268978_269358_-)